One subsystem of pseudomodel (karthik1290/Metrec), a genome-scale metabolic model of Pseudomonas aeruginosa PAO1: 20 reactions and 29 genes.

1. arabinose-5-phosphate isomerase, EC 5.3.1.13
   D-Ribulose 5-phosphate <=> D-Arabinose 5-phosphate  (cytoplasm or cytosol)
   Genes: PA4457

2. N-acetylglucosamine-6-phosphate deacetylase, EC 3.5.1.25
   H2O + N-Acetyl-D-glucosamine 6-phosphate => Acetate + D-Glucosamine 6-phosphate  (cytoplasm or cytosol)
   Genes: PA3758

3. alcohol dehydrogenase (glycerol), EC 1.1.1.1
   H+ + NADH + D-Glyceraldehyde <=> NAD+ + Glycerol  (cytoplasm or cytosol)
   Genes: adhC [PA3629]

4. glycerol kinase, EC 2.7.1.30
   ATP + Glycerol => sn-Glycerol 3-phosphate + H+ + ADP  (cytoplasm or cytosol)
   Genes: glpK [PA3582] or PA3579 or PA1487

5. glycerol-3-phosphate dehydrogenase (NADP), EC 1.1.1.94
   sn-Glycerol 3-phosphate + NADP+ <=> H+ + NADPH + Dihydroxyacetone phosphate  (cytoplasm or cytosol)
   Genes: gpsA [PA1614]

6. L-fuculose 1-phosphate aldolase, EC 4.1.2.17
   L-Fuculose 1-phosphate <=> Dihydroxyacetone phosphate + L-Lactaldehyde  (cytoplasm or cytosol)
   Genes: PA1683

7. lactaldehyde dehydrogenase, EC 1.2.1.22
   H2O + NAD+ + L-Lactaldehyde => 2 H+ + NADH + L-Lactate  (cytoplasm or cytosol)
   Genes: PA5312 or adhC [PA3629] or PA0219

8. aldehyde dehydrogenase (acetaldehyde, NAD), EC 1.2.1.3
   H2O + NAD+ + Acetaldehyde => 2 H+ + NADH + Acetate  (cytoplasm or cytosol)
   Genes: PA5312 or PA0219 or exaC [PA1984] or PA4022

9. fructose-1-phosphate kinase, EC 2.7.1.56
   ATP + D-Fructose 1-phosphate => H+ + ADP + D-Fructose 1,6-bisphosphate  (cytoplasm or cytosol)
   Genes: fruK [PA3561]

10. UTP-glucose-1-phosphate uridylyltransferase, EC 2.7.7.9
   H+ + UTP + D-Glucose 1-phosphate <=> Diphosphate + UDPglucose  (cytoplasm or cytosol)
   Genes: galU [PA2023]

11. UDPglucose 4-epimerase, EC 5.1.3.2
   UDPglucose <=> UDPgalactose  (cytoplasm or cytosol)
   Genes: wbpM [PA3141] or PA4068 or wbpK [PA3146] or galE [PA1384]

12. gluconokinase, EC 2.7.1.12
   ATP + D-Gluconate => H+ + ADP + 6-Phospho-D-gluconate  (cytoplasm or cytosol)
   Genes: PA2321 or PA2321

13. mannitol-1-phosphate 5-dehydrogenase, EC 1.1.1.17
   NAD+ + D-Mannitol 1-phosphate <=> H+ + NADH + D-Fructose 6-phosphate  (cytoplasm or cytosol)
   Genes: mtlD [PA2342]

14. mannose-6-phosphate isomerase, EC 5.3.1.8
   D-Mannose 6-phosphate <=> D-Fructose 6-phosphate  (cytoplasm or cytosol)
   Genes: algA [PA3551] or wbpW [PA5452]

15. methylmalonyl-CoA epimerase, EC 5.1.99.1
   (R)-Methylmalonyl-CoA <=> (S)-Methylmalonyl-CoA  (cytoplasm or cytosol)

16. Phosphofructokinase, EC 2.7.1.11
   ATP + D-Tagatose 6-phosphate => H+ + ADP + D-Tagatose 1,6-biphosphate  (cytoplasm or cytosol)
   Genes: fruK [PA3561]

17. phosphoglycolate phosphatase, EC 3.1.3.18
   H2O + 2-Phosphoglycolate => Phosphate + Glycolate  (cytoplasm or cytosol)
   Genes: PA0608 or PA3941 or PA3172

18. phosphomannomutase, EC 5.4.2.8
   D-Mannose 1-phosphate <=> D-Mannose 6-phosphate  (cytoplasm or cytosol)
   Genes: algC [PA5322]

19. ribokinase, EC 2.7.1.15
   ATP + D-Ribose => H+ + ADP + alpha-D-Ribose 5-phosphate  (cytoplasm or cytosol)
   Genes: rbsK [PA1950]

20. xylulokinase, EC 2.7.1.17
   ATP + D-Xylulose => H+ + ADP + D-Xylulose 5-phosphate  (cytoplasm or cytosol)
   Genes: PA3024 or mtlY [PA2343]

Genes: PA4457, PA3758, adhC, PA5312, PA0219, exaC, PA4022, fruK, PA1683, gpsA, galU, glpK, PA3579, PA1487, PA2321, mtlD, algA, wbpW, PA0608, PA3941, PA3172, algC, rbsK, wbpM, PA4068, wbpK, galE, PA3024, mtlY

Subsystem: Alternate Carbon Metabolism